SRR9274767.asm1 (Gibbons-Lab/2021_microbiome_course_data): Carbohydrates and related molecules
Organism: an organism or community that the file does not name
6 reactions and 5 genes.
The model file names no subsystems; reactions are grouped by the subsystem or pathway that their identifiers have in BiGG, VMH, KEGG or MetaCyc, so a group may be only a fragment of its pathway.

1. Glyoxalate carboligase (GLXCBL), EC 4.1.1.47
   2 Glyoxylate + H+ → 2 Hydroxy 3 oxopropanoate + CO2  (cytosol)
   Genes: k141_1064_5
   Rhea 10136, 10137; KEGG R00013; MetaNetX MNXR100303

2. 2 hydroxy 3 oxopropionate reductase  NAD (HOXPRx), EC 1.1.1.60
   (R)-Glycerate + NAD+ ⇌ 2 Hydroxy 3 oxopropanoate + H+ + NADH  (cytosol)
   Rhea 18845, 18846; KEGG R01745; MetaNetX MNXR100682

3. Inositol catabolic reactions  lumped (INSCR)
   2-Inosose + ATP → ADP + Dihydroxyacetone phosphate + 2 H+ + Malonate semialdehyde  (cytosol)
   Genes: k141_1055_14 and k141_1064_5
   MetaNetX MNXR100843

4. Alpha N arabinofuranosidase (LAAF)
   Alpha L Arabinan + 3 H2O → 3 L-Arabinose  (extracellular space)
   Genes: k141_403_1
   MetaNetX MNXR100955

5. B phosphoglucomutase (PGMT_B), EC 5.4.2.6
   Beta D glucose 6 phosphate ⇌ Beta D Glucose 1 phosphate  (cytosol)
   Genes: k141_3005_1
   Rhea 20113, 20114; KEGG R02728; MetaNetX MNXR102549

6. Succinate dehydrogenase (SUCD5_BS)
   FADH2 [cytosol] + 2 H+ [extracellular space] + Menaquinone 7 [cytosol] → FAD [cytosol] + 2 H+ [cytosol] + Menaquinol 7 [cytosol]
   Genes: k141_508_1
   MetaNetX MNXR104631

Genes: k141_1064_5, k141_1055_14, k141_403_1, k141_3005_1, k141_508_1